Lipopolysaccharide biosynthesis in Zymomonas mobilis subsp. pomaceae ATCC 29192
Subsystem of KBase model GCF_000218875.1, a genome-scale metabolic model of Zymomonas mobilis subsp. pomaceae ATCC 29192. It holds 18 reactions and 2 genes.
The model file names no subsystems; reactions are grouped by the subsystem or pathway that their identifiers have in BiGG, VMH, KEGG or MetaCyc, so a group may be only a fragment of its pathway.

1. phosphoenolpyruvate:D-arabinose-5-phosphate C-(1-carboxyvinyl)transferase (phosphate-hydrolysing, 2-carboxy-2-oxoethyl-forming), EC 2.5.1.55, 4.1.2.16
   H2O + Phosphoenolpyruvate + D-Arabinose5-phosphate -> Phosphate + 3-Deoxy-D-manno-octulosonate8-phosphate  (cytosol)
   Genes: ZYMOP_RS08350

2. 3-Deoxy-D-manno-octulosonate-8-phosphate 8-phosphohydrolase, EC 3.1.3.45
   H2O + 3-Deoxy-D-manno-octulosonate8-phosphate -> Phosphate + KDO  (cytosol)

3. CTP:3-deoxy-D-manno-octulosonate cytidylyltransferase, EC 2.7.7.38
   CTP + KDO -> PPi + H+ + CMP-KDO  (cytosol)
   Genes: ZYMOP_RS08345

4. CMP-3-deoxy-D-manno-oct-2-ulosonate:lipid IVA 3-deoxy-D-manno-oct-2-ulosonate transferase, EC 2.4.99.12
   CMP-KDO + Lipid IV(A) -> CMP + H+ + KDO-lipid IV(A)  (cytosol)

5. CMP-3-deoxy-D-manno-oct-2-ulosonate:(KDO)-lipid IVA 3-deoxy-D-manno-oct-2-ulosonate transferase, EC 2.4.99.13
   CMP-KDO + KDO-lipid IV(A) -> CMP + H+ + kdo2-lipid iva  (cytosol)

6. Endotoxin Synthesis (lauroyl transferase), EC 2.3.1.-, 2.3.1.241
   kdo2-lipid iva + Dodecanoyl-ACP -> Lauroyl-KDO2-lipid IV(A) + ACP  (cytosol)

7. Endotoxin Synthesis (myristoyl transferase), EC 2.3.1.-
   Lauroyl-KDO2-lipid IV(A) + Myristoyl-ACP -> kdo2-lipid a + ACP  (cytosol)

8. D-glycero-beta-D-manno-heptose-7-phosphate aldose-ketose-isomerase, EC 5.3.1.28
   Sedoheptulose7-phosphate -> D-Glycero-D-manno-heptose7-phosphate  (cytosol)

9. ATP:D-glycero-beta-D-manno-heptose 7-phosphate 1-phosphotransferase, EC 2.7.1.167
   ATP + D-Glycero-D-manno-heptose7-phosphate -> ADP + H+ + D-Glycero-D-manno-heptose1-7-bisphosphate  (cytosol)

10. D-glycero-beta-D-manno-heptose 1,7-bisphosphate 7-phosphohydrolase, EC 3.1.3.82
   H2O + D-Glycero-D-manno-heptose1-7-bisphosphate -> Phosphate + D-Glycero-D-manno-heptose1-phosphate  (cytosol)

11. ATP:D-glycero-beta-D-manno-heptose 1-phosphate adenylyltransferase, EC 2.7.7.70
   ATP + D-Glycero-D-manno-heptose1-phosphate -> PPi + ADP-D-glycero-D-manno-heptose  (cytosol)

12. ADP-D-glycero-D-manno-heptose 6-epimerase, EC 5.1.3.20
   ADP-D-glycero-D-manno-heptose -> ADP-L-glycero-D-manno-heptose  (cytosol)

13. (R)-3-Hydroxytetradecanoly-[acyl-carrier-protein]:UDP-N-acetyl-glucosamine 3-O-(3-hydroxytetradecanoyl)transferase, EC 2.3.1.129
   UDP-N-acetylglucosamine + H+ + HMA -> UDP-3-O-(beta-hydroxymyristoyl)-N-acetylglucosamine + ACP  (cytosol)

14. UDP-3-O-[(3R)-3-hydroxymyristoyl]-N-acetylglucosamine amidohydrolase, EC 3.5.1.108
   H2O + UDP-3-O-(beta-hydroxymyristoyl)-N-acetylglucosamine -> Acetate + UDP-3-O-(beta-hydroxymyristoyl)-D-glucosamine  (cytosol)

15. (3R)-3-hydroxymyristoyl-[acyl-carrier protein]:UDP-3-O-[(3R)-3-hydroxymyristoyl]-alpha-D-glucosamine N-acetyltransferase, EC 2.3.1.191
   UDP-3-O-(beta-hydroxymyristoyl)-D-glucosamine + HMA -> UDP-2,3-bis(3-hydroxytetradecanoyl)glucosamine + ACP  (cytosol)

16. UDP-2,3-bis(3-hydroxytetradecanoyl)glucosamine:2,3-bis-(3-hydroxytetradecanoyl)-alpha-D-glucosaminyl-1-phosphate 2,3-bis(3-hydroxytetradecanoyl)-glucosaminyltransferase, EC 2.4.1.182
   UDP-2,3-bis(3-hydroxytetradecanoyl)glucosamine + Lipid X -> UDP + Lipid A disaccharide  (cytosol)

17. ATP:2,3,2',3'-tetrakis(3-hydroxytetradecanoyl)-D-glucosaminyl-beta-D-1,6-glucosaminyl-alpha-phosphate 4-O'-phosphotransferase, EC 2.7.1.130
   ATP + Lipid A disaccharide -> ADP + H+ + Lipid IV(A)  (cytosol)

18. UDP-2,3-bis[(3R)-3-hydroxymyristoyl]-alpha-D-glucosamine 2,3-bis[(3R)-3-hydroxymyristoyl]-beta-D-glucosaminyl 1-phosphate phosphohydrolase, EC 3.6.1.54
   H2O + UDP-2,3-bis(3-hydroxytetradecanoyl)glucosamine -> 2 H+ + UMP + Lipid X  (cytosol)